16bestgem Phaeodactylum tricornutum, a genome-scale metabolic model of Phaeodactylum tricornutum: subsystems with one or two reactions (part 1 of 9)

- NAD(P)H + H+ + 3''-deamino-3''-oxonicotianamine => 2'-deoxymugineate + NAD(P)+ in the cytosol. 2'-deoxymugineic acid:NAD+ 3''-oxidoreductase, encoded by PHATRDRAFT_13662.
- ATP + L-methionine + H2O => S-adenosyl-L-methionine + phosphate + diphosphate in the cytosol. ATP:L-methione S-adenosyltransferase, encoded by PHATRDRAFT_bd913.
Subsystem: 2'-deoxymugineic acid phytosiderophore biosynthesis

- (S)-malate + NAD+ => NADH + pyruvate + CO2 in the cytosol. (S)-Malate:NADP+ oxidoreductase(oxaloacetate-decarboxylating), encoded by (PHATRDRAFT_23168) or (PHATRDRAFT_56501) or (PHATRDRAFT_51970) or (PHATRDRAFT_36139).
Subsystem: L-malate degradation II

- (S)-malate + NAD+ => NADH + pyruvate + CO2 in the cytosol. (S)-Malate:NADP+ oxidoreductase(oxaloacetate-decarboxylating), encoded by (PHATRDRAFT_23168) or (PHATRDRAFT_56501) or (PHATRDRAFT_51970) or (PHATRDRAFT_36139).
Subsystem: L-carnitine degradation III

- glycerone phosphate + NADH + H+ => NAD+ + sn-glycerol 3-phosphate in the cytosol. sn-Glycerol-3-phosphate:NAD+ 2-oxidoreductase, encoded by (PHATRDRAFT_8975) or (PHATR_36821) or (PHATRDRAFT_43033) or (PHATRDRAFT_bd1880) or (PHATRDRAFT_bd1880 and PHATRDRAFT_8975).
- an electron-transfer quinone + sn-glycerol 3-phosphate => an electron-transfer quinol + glycerone phosphate in the cytosol. DL-glycerol 3-phosphate oxidase (misleading), encoded by (PHATR_36821) or (PHATRDRAFT_1129) or (PHATRDRAFT_41947).
Subsystem: glycerol-3-phosphate shuttle

- γ-butyrobetaine + 2-oxoglutarate + dioxygen => L-carnitine + succinate + CO2 in the cytosol. 4-Trimethylammoniobutanoate,2-oxoglutarate:oxygen oxidoreductase, encoded by (PHATRDRAFT_41243) or (PHATRDRAFT_49480).
Subsystem: gamma-butyrobetaine degradation

- γ-butyrobetaine + 2-oxoglutarate + dioxygen => L-carnitine + succinate + CO2 in the cytosol. 4-Trimethylammoniobutanoate,2-oxoglutarate:oxygen oxidoreductase, encoded by (PHATRDRAFT_41243) or (PHATRDRAFT_49480).
- N6,N6,N6-trimethyl-L-lysine + 2-oxoglutarate + dioxygen => 3-hydroxy-N6,N6,N6-trimethyl-L-lysine + succinate + CO2 in the cytosol. N6,N6,N6-Trimethyl-L-lysine,2-oxoglutarate:oxygen oxidoreductase, encoded by (PHATRDRAFT_49480) or (PHATRDRAFT_41243) or (PHATRDRAFT_29177).
Subsystem: L-carnitine biosynthesis

- stearoyl-CoA + 2 a ferrocytochrome b5 + dioxygen + 2 H+ => oleoyl-CoA + 2 a ferricytochrome b5 + 2 H2O in the cytosol. Acyl-CoA desaturase, encoded by (PHATRDRAFT_28797) or (PHATRDRAFT_50443) or (PHATRDRAFT_41570).
Subsystem: oleate biosynthesis II (animals and fungi)

- 2 H+ + myristoyl-CoA + 2 a ferrocytochrome b5 + dioxygen => (11Z)-tetradecenoyl-CoA + 2 a ferricytochrome b5 + 2 H2O in the cytosol. n-tetradecanoyl-CoA, NADH:O2 oxidoreductase [11-(Z) desaturating], encoded by (PHATRDRAFT_22510) or (PHATRDRAFT_16195 and PHATRDRAFT_6435).
- palmitoyl-CoA + 2 a ferrocytochrome b5 + dioxygen + 2 H+ => (11Z)-hexadecenoyl-CoA + 2 a ferricytochrome b5 + 2 H2O in the cytosol. palmitoyl-CoA Z11-desaturase, encoded by (PHATRDRAFT_22510) or (PHATRDRAFT_16195 and PHATRDRAFT_6435).
Subsystem: Spodoptera littoralis pheromone biosynthesis

- 2 H+ + a [glycerolipid]-linoleate + dioxygen + 2 a ferrocytochrome b5 => a [glycerolipid]-crepenynate + 2 a ferricytochrome b5 + 2 H2O in the cytosol. crepenynate synthase, encoded by (PHATRDRAFT_48423) or (PHATRDRAFT_41570).
Subsystem: crepenynate biosynthesis

- formate + NAD+ <=> CO2 + NADH in the cytosol. Formate:NAD+ oxidoreductase, encoded by PHATRDRAFT_34800.
Subsystem: formate oxidation to CO2

- formate + NAD+ <=> CO2 + NADH in the cytosol. Formate:NAD+ oxidoreductase, encoded by PHATRDRAFT_34800.
Subsystem: oxalate degradation III

- formate + NAD+ <=> CO2 + NADH in the cytosol. Formate:NAD+ oxidoreductase, encoded by PHATRDRAFT_34800.
- CoA + oxalate + ATP => oxalyl-CoA + diphosphate + AMP in the cytosol. Oxalate:CoA ligase (AMP-forming), encoded by (PHATRDRAFT_48666 and PHATRDRAFT_43214) or (PHATRDRAFT_9896).
Subsystem: oxalate degradation VI

- L-valine + 2-oxoglutarate <=> L-glutamate + 3-methyl-2-oxobutanoate in the cytosol. L-Valine:2-oxoglutarate aminotransferase, encoded by (PHATRDRAFT_43697) or (PHATRDRAFT_32849) or (PHATRDRAFT_50806) or (PHATRDRAFT_50793) or (PHATRDRAFT_41496 and PHATRDRAFT_bd1517 and PHATRDRAFT_28585).
- 3-methyl-2-oxobutanoate + CoA + NAD+ => isobutanoyl-CoA + CO2 + NADH in the cytosol. 3-Methyl-2-oxobutanoate:NAD+ oxidoreductase, encoded by (PHATRDRAFT_11021) or (PHATRDRAFT_54219) or (PHATRDRAFT_9476) or (PHATRDRAFT_bd1828 and PHATRDRAFT_23850).
Subsystem: even iso-branched-chain fatty acid biosynthesis

- methylmalonate semialdehyde + CoA + NAD+ + H2O => propanoyl-CoA + hydrogencarbonate + NADH + H+ in the cytosol. dehydrogenase methylmalonate-semialdhyde dehydrogenase, encoded by (PHATRDRAFT_23467) or (PHATRDRAFT_49741) or (PHATRDRAFT_54535).
Subsystem: 2,4-dinitrotoluene degradation

- protoheme + 3 dioxygen + 6 a reduced ferredoxin [iron-sulfur] cluster + 8 H+ => (Z,Z)-biliverdin-IX α + Fe2+ + carbon monoxide + 6 an oxidized ferredoxin [iron-sulfur] cluster + 3 H2O in the cytosol. RXN-17523, encoded by (PHATRDRAFT_5902) or (PHATRDRAFT_55416) or (PHATRDRAFT_12588) or (PHATRDRAFT_5902 and PHATRDRAFT_12588).
- (Z,Z)-biliverdin-IX α + 2 a reduced ferredoxin [iron-sulfur] cluster + 2 H+ => (3Z)-phytochromobilin + 2 an oxidized ferredoxin [iron-sulfur] cluster in the cytosol. (3Z)-phytochromobilin:ferredoxin oxidoreductase, encoded by PHATRDRAFT_45446.
Subsystem: phytochromobilin biosynthesis

- glycine + H2O + dioxygen => glyoxylate + ammonium + hydrogen peroxide in the cytosol. Aminoacetic acid:oxygen oxidoreductase (deaminating), encoded by (PHATRDRAFT_43271) or (PHATRDRAFT_31544).
- 3-ethylmalate + NAD+ => 2-oxovalerate + CO2 + NADH in the cytosol. 3-isopropylmalate dehydrogenase, encoded by PHATRDRAFT_20934.
Subsystem: butanol and isobutanol biosynthesis (engineered)

- a 4a-hydroxytetrahydropteridine => a 6,7-dihydropteridine + H2O in the cytosol. L-Phenylalanine,tetrahydrobiopterin:oxygen oxidoreductase, encoded by PHATRDRAFT_14356.
- a 6,7-dihydropteridine + NAD(P)H + H+ => a 5,6,7,8-tetrahydropteridine + NAD(P)+ in the cytosol. 5,6,7,8-tetrahydropteridine:NADH+ oxidoreductase, encoded by PHATR_21181.
Subsystem: tetrahydropteridine recycling

- 3'-phosphoadenylyl-sulfate + a reduced thioredoxin => adenosine 3',5'-bisphosphate + sulfite + an oxidized thioredoxin + 2 H+ in the cytosol. 1.8.4.8-RXN, encoded by (PHATR_10518 and PHATR_25956) or (PHATR_10518).
- sulfite + 3 NADPH + 5 H+ => hydrogen sulfide + 3 NADP+ + 3 H2O in the cytosol. hydrogen-sulfide:NADP+ oxidoreductase, encoded by (PHATRDRAFT_24374) or (PHATR_54175) or (PHATRDRAFT_19659).
Subsystem: assimilatory sulfate reduction I

- 2 monodehydroascorbate radical => L-ascorbate + dehydroascorbate + 2 H+ in the cytosol. rxn02280, no gene assigned.
- dehydroascorbate + 2 glutathione => L-ascorbate + glutathione disulfide in the cytosol. Glutathione:dehydroascorbate oxidoreductase, encoded by (PHATRDRAFT_35579) or (PHATR_46880) or (PHATRDRAFT_bd1395) or (PHATRDRAFT_36641).
Subsystem: ascorbate glutathione cycle

- UDP-α-D-glucose + a 1,3-β-D-glucan => a 1,3-β-D-glucan + UDP in the cytosol. 13-BETA-GLUCAN-SYNTHASE-RXN, encoded by PHATRDRAFT_55327.
Subsystem: 1,3-beta-D-glucan biosynthesis

- 5,10-methylene-tetrahydromethanopterin + 3-methyl-2-oxobutanoate + H2O => 2-dehydropantoate + tetrahydromethanopterin in the cytosol. RXN-15635, encoded by (PHATRDRAFT_8765) or (PHATRDRAFT_22955).
- 2-dehydropantoate + NADPH + H+ => NADP+ + (R)-pantoate in the cytosol. (R)-Pantoate:NADP+ 2-oxidoreductase, encoded by (PHATR_33400) or (PHATRDRAFT_9476) or (PHATRDRAFT_39578).
Subsystem: phosphopantothenate biosynthesis III (archaebacteria)

- acetyl-CoA + 3-methyl-2-oxobutanoate + H2O => (2S)-2-isopropylmalate + CoA + H+ in the cytosol. 2-isopropylmalate synthase, encoded by (PHATRDRAFT_44618) or (PHATRDRAFT_38362).
- H+ + (2S)-2-isopropyl-3-oxosuccinate => 4-methyl-2-oxopentanoate + CO2 in the cytosol. 2-Oxo-4-methyl-3-carboxypentanoate decarboxylation, no gene assigned.
Subsystem: 3-methylbutanol biosynthesis (engineered)

- 2-oxoadipate + NAD+ + CoA => CO2 + NADH + glutaryl-CoA in the cytosol. 2-Oxoadipate:lipoamde 2-oxidoreductase(decarboxylating and, encoded by (PHATRDRAFT_40430) or (PHATRDRAFT_29016).
- H2O + (2Z,4E)-2-aminomuconate => (3E)-2-oxohex-3-enedioate + ammonium in the cytosol. 2-aminomuconate aminohydrolase, encoded by PHATRDRAFT_5702.
Subsystem: 2-amino-3-carboxymuconate semialdehyde degradation to glutaryl-CoA

- 2-oxoadipate + NAD+ + CoA => CO2 + NADH + glutaryl-CoA in the cytosol. 2-Oxoadipate:lipoamde 2-oxidoreductase(decarboxylating and, encoded by (PHATRDRAFT_40430) or (PHATRDRAFT_29016).
- L-pipecolate + dioxygen => H+ + 1-piperideine 6-carboxylate + hydrogen peroxide in the cytosol. L-Pipecolate:oxygen 1,6-oxidoreductase, encoded by PHATRDRAFT_47550.
Subsystem: L-lysine degradation II (L-pipecolate pathway)

- aci-nitroethane + dioxygen + FMNH2 => acetaldehyde + nitrite + H2O + FMN + 2 H+ in the cytosol. ethylnitronate:oxygen 2-oxidoreductase (nitrite-forming), encoded by (PHATRDRAFT_38755) or (PHATRDRAFT_43560).
- nitrite + 3 NAD(P)H + 5 H+ => ammonium + 3 NAD(P)+ + 2 H2O in the cytosol. ammonium-hydroxide:NADP+ oxidoreductase, encoded by (PHATRDRAFT_9046) or (PHATRDRAFT_13154 and PHATRDRAFT_8155).
Subsystem: alkylnitronates degradation

- NADPH + 2 S-adenosyl-L-methionine + 2 cob(II)alamin-[methionine synthase] => 2 methylcob(III)alamin-[methionine synthase] + 2 S-adenosyl-L-homocysteine + NADP+ + H+ in the cytosol. [methionine synthase] reductase, encoded by (PHATRDRAFT_9283) or (PHATRDRAFT_7755).
Subsystem: cobalamin salvage (eukaryotic)

- S-adenosyl-L-methionine + a 5'-(N7-methyl 5'-triphosphoguanosine)-(ribonucleotide)-[mRNA] => a 5'-(N7-methyl 5'-triphosphoguanosine)-(2'-O-methyl-ribonucleotide)-[mRNA] + S-adenosyl-L-homocysteine + H+ in the cytosol. S-adenosyl-L-methionine:mRNA (nucleoside-2'-O-)-methyltransferase, encoded by (PHATRDRAFT_49487) or (PHATRDRAFT_12157).
Subsystem: mRNA capping II

- S-adenosyl-L-methionine + a phosphatidyl-N-methylethanolamine => a phosphatidyl-N-dimethylethanolamine + H+ + S-adenosyl-L-homocysteine in the cytosol. PLMT, encoded by PHATRDRAFT_20470 and PHATR_33530.
- S-adenosyl-L-methionine + a phosphatidyl-N-dimethylethanolamine => a phosphatidylcholine + S-adenosyl-L-homocysteine + H+ in the cytosol. phosphatidyl-N-dimethylethanolamine N-methyltransferase, encoded by PHATRDRAFT_20470 and PHATR_33530.
Subsystem: phosphatidylcholine biosynthesis V

- S-adenosyl-L-methionine + a [phospholipid] cis-olefinic fatty acid => a [phospholipid] fatty acid containing cyclopropane + S-adenosyl-L-homocysteine + H+ in the cytosol. 2.1.1.79-RXN, encoded by PHATRDRAFT_29633.
Subsystem: cyclopropane fatty acid (CFA) biosynthesis

- an acyl-CoA + a 2-lysophosphatidylcholine <=> a phosphatidylcholine + CoA in the cytosol. 1-acyl-sn-glycero-3-phosphocholine acyltransferase, encoded by PHATRDRAFT_20460.
Subsystem: phosphatidylcholine biosynthesis VII

- a long-chain fatty acyl-CoA + a long-chain fatty alcohol => CoA + a long-chain alcohol--long-chain acyl wax ester in the cytosol. acyl-CoA:long-chain-alcohol O-acyltransferase, encoded by (PHATRDRAFT_49708) or (PHATRDRAFT_9794) or (PHATRDRAFT_43469) or (PHATRDRAFT_49544).
Subsystem: wax esters biosynthesis I

- a long-chain fatty acid + CoA + ATP => a long-chain fatty acyl-CoA + diphosphate + AMP in the cytosol. long chain acyl-coa synthetase, encoded by (PHATRDRAFT_46248) or (PHATRDRAFT_45164) or (PHATRDRAFT_17720) or (PHATRDRAFT_45510) or (PHATRDRAFT_12420) or (PHATR_54151) or (PHATRDRAFT_20143) or (PHATRDRAFT_46146) or (PHATRDRAFT_41238) or (PHATRDRAFT_9896).
- a long-chain fatty acyl-CoA + a long-chain fatty alcohol => CoA + a long-chain alcohol--long-chain acyl wax ester in the cytosol. acyl-CoA:long-chain-alcohol O-acyltransferase, encoded by (PHATRDRAFT_49708) or (PHATRDRAFT_9794) or (PHATRDRAFT_43469) or (PHATRDRAFT_49544).
Subsystem: wax esters biosynthesis II

- a phytochelatin + glutathione => a phytochelatin + glycine in the cytosol. gamma-glutamylcysteine dipeptidyl transpeptidase, encoded by (PHATRDRAFT_9478) or (PHATRDRAFT_48175) or (PHATRDRAFT_9478 and PHATRDRAFT_48175).
Subsystem: phytochelatins biosynthesis

- a dolichyl β-D-mannosyl phosphate + a [protein]-(L-serine/L-threonine) => a dolichyl phosphate + a 3-O-(α-D-mannosyl)-(Ser/Thr)-[protein] + H+ in the cytosol. dolichol phosphomannose-protein mannosyltransferase, encoded by (PHATRDRAFT_19705) or (PHATRDRAFT_36016) or (PHATRDRAFT_15472) or (PHATRDRAFT_45980) or (PHATRDRAFT_8239).
- GDP-α-D-mannose + a dolichyl phosphate => a dolichyl β-D-mannosyl phosphate + GDP in the cytosol. dolichyl-phosphate mannosyltransferase, encoded by (PHATRDRAFT_19705) or (PHATRDRAFT_45980).
Subsystem: protein O-mannosylation I (yeast)

- a dolichyl β-D-mannosyl phosphate + a [protein]-(L-serine/L-threonine) => a dolichyl phosphate + a 3-O-(α-D-mannosyl)-(Ser/Thr)-[protein] + H+ in the cytosol. dolichol phosphomannose-protein mannosyltransferase, encoded by (PHATRDRAFT_19705) or (PHATRDRAFT_36016) or (PHATRDRAFT_15472) or (PHATRDRAFT_45980) or (PHATRDRAFT_8239).
- GDP-α-D-mannose + a dolichyl phosphate => a dolichyl β-D-mannosyl phosphate + GDP in the cytosol. dolichyl-phosphate mannosyltransferase, encoded by (PHATRDRAFT_19705) or (PHATRDRAFT_45980).
Subsystem: protein O-mannosylation II (mammals, core M1 and core M2)

- UDP-α-D-galactose + a Tn antigen => core 1 + UDP + H+ in the cytosol. UDP-galactose:glycoprotein-N-acetyl-D-galactosamine 3-beta-D-galactosyltransferase, encoded by (PHATRDRAFT_35055 and PHATRDRAFT_40022 and PHATRDRAFT_40785 and PHATRDRAFT_50257 and PHATRDRAFT_39281 and PHATRDRAFT_49980 and PHATRDRAFT_49954 and PHATRDRAFT_49965 and PHATRDRAFT_40023 and PHATRDRAFT_49337 and PHATRDRAFT_49948) or (PHATRDRAFT_48056) or (PHATRDRAFT_50257).
Subsystem: mucin core 1 and core 2 O-glycosylation

- a 3-O-[β-D-GlcA-(1→3)-β-D-Gal-(1→3)-β-D-Gal-(1→4)-β-D-Xyl]-[core protein] + UDP-N-acetyl-α-D-galactosamine => a 3-O-[β-D-GalNAc-(1→4)-β-D-GlcA-(1→3)-β-D-Gal-(1→3)-β-D-Gal-(1→4)-β-D-Xyl]-L-seryl-[protein] + H+ + UDP in the cytosol. N-acetylgalactosaminyltransferase I, encoded by PHATRDRAFT_47316 and PHATRDRAFT_11259.
Subsystem: chondroitin biosynthesis

- GDP-α-D-mannose + Man8(GlcNAc)2-[protein] (isomer 8A1,2,3B1,3) => Man9GlcNAc2-[protein] (isomer 9A1,2,3,4B1,3) + GDP + H+ in the cytosol. GDP-mannose:glycolipid 1,6-alpha-D-mannosyltransferase, encoded by (PHATRDRAFT_22554) or (PHATRDRAFT_44425) or (PHATRDRAFT_44339 and PHATRDRAFT_44338 and PHATRDRAFT_33757).
Subsystem: protein N-glycosylation processing of proteins targeted for retention in cellular organelles (cis-Golgi, yeast)

- GDP-α-D-mannose + Man8(GlcNAc)2-[protein] (isomer 8A1,2,3B1,3) => Man9GlcNAc2-[protein] (isomer 9A1,2,3,4B1,3) + GDP + H+ in the cytosol. GDP-mannose:glycolipid 1,6-alpha-D-mannosyltransferase, encoded by (PHATRDRAFT_22554) or (PHATRDRAFT_44425) or (PHATRDRAFT_44339 and PHATRDRAFT_44338 and PHATRDRAFT_33757).
- 45 GDP-α-D-mannose + [α-D-Man-(1→6)]10-(Man9GlcNAc2-[protein] => [α-D-Man-(1→6)]60-(Man9GlcNAc2-[protein] + 45 GDP + 45 H+ in the cytosol. RXN-22688, encoded by PHATRDRAFT_42721.
Subsystem: protein N-glycosylation processing of mannoproteins (cis-Golgi, yeast)

- UDP-α-D-galactose + an N-acetyl-β-D-glucosaminyl-R => a type 2 histo-blood group antigen precursor disaccharide + H+ + UDP in the cytosol. GalT, encoded by PHATR_13399.
- GDP-β-L-fucose + a type 1 histo-blood group antigen precursor disaccharide => a Lewis a epitope + GDP + H+ in the cytosol. (Lea)-dependent (alpha-3/4)-fucosyltransferase, encoded by (PHATRDRAFT_46109 and PHATRDRAFT_46110) or (PHATRDRAFT_54599).
Subsystem: biosynthesis of Lewis epitopes (H. pylori)

- UDP-α-D-galactose + an N-acetyl-β-D-glucosaminyl-R => a type 2 histo-blood group antigen precursor disaccharide + H+ + UDP in the cytosol. GalT, encoded by PHATR_13399.
Subsystem: ABH and Lewis epitopes biosynthesis from type 2 precursor disaccharide

- a homogalacturonan + UDP-α-D-galacturonate => a homogalacturonan + UDP in the cytosol. UDP-D-galacturonate:1,4-alpha-poly-D-galacturonate, encoded by PHATRDRAFT_15207.
Subsystem: homogalacturonan biosynthesis

- UDP-α-D-galactose + a 1,2-diacyl-sn-glycerol => a 1,2-diacyl-3-O-(β-D-galactopyranosyl)-sn-glycerol + UDP + H+ in the cytosol. monogalactosyldiacylglycerol synthase, encoded by (PHATR_43938 and PHATRDRAFT_9619) or (PHATRDRAFT_44459) or (PHATRDRAFT_14125).
- UDP-α-D-galactose + a 1,2-diacyl-3-O-(β-D-galactopyranosyl)-sn-glycerol => H+ + an α,β-digalactosyldiacylglycerol + UDP in the cytosol. DGD1, encoded by (PHATRDRAFT_2215 and PHATRDRAFT_43116 and PHATRDRAFT_12884) or (PHATRDRAFT_11390) or (PHATRDRAFT_11390 and PHATRDRAFT_12884 and PHATRDRAFT_43116 and PHATRDRAFT_2215).
Subsystem: galactolipid biosynthesis I

- UDP-α-D-xylose + a [protein]-L-serine => a 3-O-(β-D-xylosyl)-L-seryl-[protein] + UDP + H+ in the cytosol. UDP-D-xylose:core protein beta-D-xylosyltransferase, encoded by PHATRDRAFT_43615.
Subsystem: glycosaminoglycan-protein linkage region biosynthesis

- 2 geranylgeranyl diphosphate => prephytoene diphosphate + diphosphate in the cytosol. phytoene synthase, encoded by (PHATRDRAFT_13160) or (PHATRDRAFT_56481) or (PHATRDRAFT_33756).
Subsystem: neurosporene biosynthesis

- 2 geranylgeranyl diphosphate => prephytoene diphosphate + diphosphate in the cytosol. phytoene synthase, encoded by (PHATRDRAFT_13160) or (PHATRDRAFT_56481) or (PHATRDRAFT_33756).
Subsystem: lycopadiene biosynthesis

- all-trans-nonaprenyl diphosphate + 4-Hydroxybenzoate => 4-hydroxy-3-nonaprenylbenzoate + diphosphate in the cytosol. solanesyl-diphosphate:4-hydroxybenzoate nonaprenyltransferase, encoded by PHATRDRAFT_12269.
- S-adenosyl-L-methionine + 2-methyl-6-all-trans-nonaprenyl-1,4-benzoquinol => plastoquinol-9 + S-adenosyl-L-homocysteine + H+ in the cytosol. RXN-2762, encoded by (PHATR_33530) or (PHATRDRAFT_20470).
Subsystem: plastoquinol-9 biosynthesis II

- L-phenylalanine + pyruvate <=> 3-phenyl-2-oxopropanoate + L-alanine in the cytosol. L-Phenylalanine(L-histidine):pyruvate aminotransferase, encoded by (PHATR_10257) or (PHATRDRAFT_10073).
Subsystem: L-homophenylalanine biosynthesis

- a 2'-phospho-[ligated tRNA] + NAD+ => a spliced tRNA + ADP ribose 1'',2''-cyclic phosphate + nicotinamide in the cytosol. 2'-phospho-[ligated tRNA]:NAD+ phosphotransferase, encoded by (PHATRDRAFT_21228) or (PHATRDRAFT_18246) or (PHATRDRAFT_39711) or (PHATRDRAFT_49352 and PHATRDRAFT_16669).
Subsystem: tRNA splicing I

- H+ + β-nicotinamide D-ribonucleotide + ATP => NAD+ + diphosphate in the cytosol. ATP:nicotinamide-nucleotide adenylyltransferase, encoded by (PHATR_18585) or (PHATRDRAFT_23748).
Subsystem: NAD biosynthesis III (from nicotinamide)

- H+ + β-nicotinamide D-ribonucleotide + ATP => NAD+ + diphosphate in the cytosol. ATP:nicotinamide-nucleotide adenylyltransferase, encoded by (PHATR_18585) or (PHATRDRAFT_23748).
Subsystem: NAD salvage pathway IV (from nicotinamide riboside)

- L-fucopyranose + ATP => β-L-fucose 1-phosphate + ADP + H+ in the cytosol. ATP:6-deoxy-L-galactose 1-phosphotransferase, encoded by PHATRDRAFT_bd1431.
- β-L-fucose 1-phosphate + GTP + H+ => GDP-β-L-fucose + diphosphate in the cytosol. GDP fucose pyrophosphorylase, encoded by PHATRDRAFT_bd1431.
Subsystem: GDP-L-fucose biosynthesis II (from L-fucose)

- CTP + D-ribitol 5-phosphate + H+ => CDP-ribitol + diphosphate in the cytosol. CTP:D-ribitol-5-phosphate cytidylyltransferase, encoded by PHATRDRAFT_44982.
Subsystem: poly(ribitol phosphate) wall teichoic acid biosynthesis II (S. aureus)

- CTP + D-ribitol 5-phosphate + H+ => CDP-ribitol + diphosphate in the cytosol. CTP:D-ribitol-5-phosphate cytidylyltransferase, encoded by PHATRDRAFT_44982.
- choline + ATP => H+ + phosphocholine + ADP in the cytosol. ATP:choline phosphotransferase, encoded by (PHATRDRAFT_48664) or (PHATRDRAFT_46248) or (PHATRDRAFT_46453) or (PHATRDRAFT_11197) or (PHATRDRAFT_8310) or (PHATRDRAFT_8301 and PHATRDRAFT_8310 and PHATRDRAFT_11197).
Subsystem: type IV lipoteichoic acid biosynthesis (S. pneumoniae)

- CTP + D-ribitol 5-phosphate + H+ => CDP-ribitol + diphosphate in the cytosol. CTP:D-ribitol-5-phosphate cytidylyltransferase, encoded by PHATRDRAFT_44982.
Subsystem: poly(ribitol phosphate) wall teichoic acid biosynthesis I (B. subtilis)

- CTP + D-ribitol 5-phosphate + H+ => CDP-ribitol + diphosphate in the cytosol. CTP:D-ribitol-5-phosphate cytidylyltransferase, encoded by PHATRDRAFT_44982.
Subsystem: alpha-dystroglycan glycosylation

- H+ + α-D-glucuronate 1-phosphate + UTP <=> UDP-α-D-glucuronate + diphosphate in the cytosol. UTP:1-phospho-alpha-D-glucuronate uridylyltransferase, encoded by PHATRDRAFT_54493.
- dioxygen + myo-inositol => aldehydo-D-glucuronate + H2O + H+ in the cytosol. myo-Inositol:oxygen oxidoreductase, encoded by PHATRDRAFT_45657.
Subsystem: UDP-alpha-D-glucuronate biosynthesis (from myo-inositol)

- a CDP-diacylglycerol + myo-inositol => a 1-phosphatidyl-1D-myo-inositol + CMP + H+ in the cytosol. 2.7.8.11-RXN, encoded by PHATRDRAFT_43010.
Subsystem: phosphatidylinositol biosynthesis II (eukaryotes)

- H2O + selenide + ATP => selenophosphate + phosphate + AMP in the cytosol. ATP:selenide, water phosphotransferase, encoded by (PHATRDRAFT_21323) or (PHATRDRAFT_bd1315) or (PHATRDRAFT_48952 and PHATRDRAFT_bd1315).
- a tRNAsec + ATP + L-serine => an L-seryl-[tRNAsec] + diphosphate + AMP in the cytosol. RXN0-2161, encoded by (PHATRDRAFT_30572) or (PHATRDRAFT_15374) or (PHATRDRAFT_7923) or (PHATRDRAFT_32531 and PHATRDRAFT_48822) or (PHATRDRAFT_42289).
Subsystem: L-selenocysteine biosynthesis I (bacteria)

- L-isoleucine + 2-oxoglutarate <=> L-glutamate + (3S)-3-methyl-2-oxopentanoate in the cytosol. L-Isoleucine:2-oxoglutarate aminotransferase, encoded by (PHATRDRAFT_43697) or (PHATRDRAFT_32849) or (PHATRDRAFT_50806) or (PHATRDRAFT_50793) or (PHATRDRAFT_41496 and PHATRDRAFT_bd1517 and PHATRDRAFT_28585).
- (3S)-3-methyl-2-oxopentanoate + NAD+ + CoA <=> (2S)-2-methylbutanoyl-CoA + NADH + CO2 in the cytosol. (S)-3-methyl-2-oxopentanoate dehydrogenase (acylating), encoded by (PHATRDRAFT_11021) or (PHATRDRAFT_54219) or (PHATRDRAFT_9476) or (PHATRDRAFT_bd1828 and PHATRDRAFT_23850).
Subsystem: anteiso-branched-chain fatty acid biosynthesis

- L-leucine + 2-oxoglutarate <=> L-glutamate + 4-methyl-2-oxopentanoate in the cytosol. L-Leucine:2-oxoglutarate aminotransferase, encoded by (PHATRDRAFT_43697) or (PHATRDRAFT_32849) or (PHATRDRAFT_50806) or (PHATRDRAFT_50793) or (PHATRDRAFT_41496 and PHATRDRAFT_bd1517 and PHATRDRAFT_28585).
- 4-methyl-2-oxopentanoate + CoA + NAD+ => 3-methylbutanoyl-CoA + CO2 + NADH in the cytosol. 4-methyl-2-oxopentanoate dehydrogenase (acylating), encoded by (PHATRDRAFT_11021) or (PHATRDRAFT_54219) or (PHATRDRAFT_9476) or (PHATRDRAFT_bd1828 and PHATRDRAFT_23850).
Subsystem: odd iso-branched-chain fatty acid biosynthesis

- 3-dehydroquinate <=> H2O + 3-dehydroshikimate in the cytosol. 3-Dehydroquinate hydro-lyase, encoded by (PHATRDRAFT_45535) or (PHATRDRAFT_8772).
Subsystem: quinate degradation II

- 3-dehydroquinate <=> H2O + 3-dehydroshikimate in the cytosol. 3-Dehydroquinate hydro-lyase, encoded by (PHATRDRAFT_45535) or (PHATRDRAFT_8772).
Subsystem: quinate degradation I

- 3-dehydroquinate <=> H2O + 3-dehydroshikimate in the cytosol. 3-Dehydroquinate hydro-lyase, encoded by (PHATRDRAFT_45535) or (PHATRDRAFT_8772).
Subsystem: gallate biosynthesis

- phosphoenolpyruvate + D-erythrose 4-phosphate + H2O <=> 3-deoxy-D-arabino-heptulosonate 7-phosphate + phosphate in the cytosol. 3-deoxy-7-phosphoheptulonate synthase, encoded by PHATRDRAFT_24353.
- 3-deoxy-D-arabino-heptulosonate 7-phosphate => 3-dehydroquinate + phosphate in the cytosol. 3-dehydroquinate synthase, encoded by (PHATRDRAFT_45535) or (PHATRDRAFT_8772) or (PHATRDRAFT_20809).
Subsystem: 3-dehydroquinate biosynthesis I

- (3R)-3-hydroxybutanoyl-CoA <=> crotonyl-CoA + H2O in the cytosol. rxn03874, encoded by PHATRDRAFT_44982.
- 2 acetyl-CoA <=> acetoacetyl-CoA + CoA in the cytosol. beta-ketoacyl-CoA thiolase, encoded by (PHATR_28068) or (PHATRDRAFT_35240) or (PHATRDRAFT_45947) or (PHATRDRAFT_41969) or (PHATRDRAFT_47942) or (PHATRDRAFT_23913) or (PHATRDRAFT_30067).
Subsystem: ethylmalonyl-CoA pathway

- an acetyl-[acp] + a malonyl-[acp] + H+ => a soluble [acyl-carrier protein] + an acetoacetyl-[acp] + CO2 in the cytosol. 3-oxoacyl-[acyl-carrier-protein] synthase, encoded by (PHATRDRAFT_18940) or (PHATRDRAFT_37367) or (PHATRDRAFT_18940 and PHATRDRAFT_37367) or (PHATRDRAFT_41238) or (PHATRDRAFT_38977) or (PHATRDRAFT_14827) or (PHATRDRAFT_52648).
- acetyl-CoA + a soluble [acyl-carrier protein] <=> CoA + an acetyl-[acp] in the cytosol. acetyl-CoA:[acyl-carrier-protein] S-acetyltransferase, encoded by (PHATRDRAFT_bd1828 and PHATRDRAFT_23850) or (PHATRDRAFT_17401) or (PHATRDRAFT_38009).
Subsystem: superpathway of fatty acid biosynthesis initiation (E. coli)

- H2O + β-D-fructose 2,6-bisphosphate => phosphate + β-D-fructofuranose 6-phosphate in the cytosol. bifunctional 6-phosphofructo-2-kinase, encoded by (PHATRDRAFT_4074) or (PHATRDRAFT_8706) or (PHATRDRAFT_17495).
- β-D-fructofuranose 6-phosphate + ATP => H+ + β-D-fructose 2,6-bisphosphate + ADP in the cytosol. bifunctional 6-phosphofructo-2-kinase, encoded by (PHATRDRAFT_4074) or (PHATRDRAFT_8706) or (PHATRDRAFT_17495).
Subsystem: fructose 2,6-bisphosphate biosynthesis

- a 1-phosphatidyl-1D-myo-inositol 4,5-bisphosphate + H2O => a 1,2-diacyl-sn-glycerol + D-myo-inositol (1,4,5)-trisphosphate + H+ in the cytosol. 1-phosphatidyl-1D-myo-inositol-4,5-bisphosphate inositoltrisphosphohydrolase, encoded by (PHATRDRAFT_bd1000 and PHATRDRAFT_bd1611 and PHATRDRAFT_42683) or (PHATRDRAFT_45294) or (PHATRDRAFT_17555) or (PHATRDRAFT_bd1000 and PHATRDRAFT_bd1611) or (PHATRDRAFT_42683).
- 1-phosphatidyl-1D-myo-inositol 3,5-bisphosphate + H2O => a 1-phosphatidyl-1D-myo-inositol 5-phosphate + phosphate in the cytosol. RXN-10958, encoded by (PHATRDRAFT_50076) or (PHATRDRAFT_3295) or (PHATRDRAFT_49487) or (PHATRDRAFT_22554) or (PHATRDRAFT_47700).
Subsystem: D-myo-inositol-5-phosphate metabolism

- a (1→4)-β-D-xylan + H2O => a (1->4)-β-D-xylan oligosaccharide in the cytosol. 1,4-beta-xylan xylanohydrolase, encoded by (PHATRDRAFT_44391) or (PHATRDRAFT_38343).
- a (1->4)-β-D-xylan oligosaccharide + H2O => β-D-xylopyranose in the cytosol. beta-xylosidase, encoded by (PHATRDRAFT_46087) or (PHATRDRAFT_49793 and PHATRDRAFT_35668) or (PHATRDRAFT_47240 and PHATRDRAFT_54465 and PHATRDRAFT_45708 and PHATRDRAFT_54466 and PHATRDRAFT_49986 and PHATRDRAFT_54708).
Subsystem: (1,4)-beta-D-xylan degradation

- a (1→4)-β-D-xylan + H2O => a (1->4)-β-D-xylan oligosaccharide in the cytosol. 1,4-beta-xylan xylanohydrolase, encoded by (PHATRDRAFT_44391) or (PHATRDRAFT_38343).
Subsystem: cellulose and hemicellulose degradation (cellulolosome)

- (S)-5-hydroxyisourate + H2O => (S)-2-oxo-4-hydroxy-4-carboxy-5-ureidoimidazoline + H+ in the cytosol. 5-Hydroxyisourate amidohydrolase, encoded by PHATRDRAFT_49522.
- H+ + (S)-2-oxo-4-hydroxy-4-carboxy-5-ureidoimidazoline => (S)-(+)-allantoin + CO2 in the cytosol. rxn04456, encoded by PHATRDRAFT_49522.
Subsystem: urate conversion to allantoin III

- (S)-5-hydroxyisourate + H2O => (S)-2-oxo-4-hydroxy-4-carboxy-5-ureidoimidazoline + H+ in the cytosol. 5-Hydroxyisourate amidohydrolase, encoded by PHATRDRAFT_49522.
- H+ + (S)-2-oxo-4-hydroxy-4-carboxy-5-ureidoimidazoline => (S)-(+)-allantoin + CO2 in the cytosol. rxn04456, encoded by PHATRDRAFT_49522.
Subsystem: urate conversion to allantoin II

- H2O + (2Z,4E)-2-aminomuconate => (3E)-2-oxohex-3-enedioate + ammonium in the cytosol. 2-aminomuconate aminohydrolase, encoded by PHATRDRAFT_5702.
Subsystem: 2-aminophenol degradation

- H2O + (2Z,4E)-2-aminomuconate => (3E)-2-oxohex-3-enedioate + ammonium in the cytosol. 2-aminomuconate aminohydrolase, encoded by PHATRDRAFT_5702.
Subsystem: 2-amino-3-carboxymuconate semialdehyde degradation to 2-hydroxypentadienoate

- ATP [cytosol] + arsenous acid [cytosol] + H2O [cytosol] => ADP [cytosol] + arsenous acid [extracellular] + phosphate [cytosol] + H+ [cytosol]. arsenite efflux via ATP hydrolysis, encoded by (PHATRDRAFT_32803) or (PHATRDRAFT_22896) or (PHATRDRAFT_9478) or (PHATRDRAFT_9478 and PHATRDRAFT_48175) or (PHATRDRAFT_48175).
Subsystem: roxarsone degradation I

- ATP [cytosol] + arsenous acid [cytosol] + H2O [cytosol] => ADP [cytosol] + arsenous acid [extracellular] + phosphate [cytosol] + H+ [cytosol]. arsenite efflux via ATP hydrolysis, encoded by (PHATRDRAFT_32803) or (PHATRDRAFT_22896) or (PHATRDRAFT_9478) or (PHATRDRAFT_9478 and PHATRDRAFT_48175) or (PHATRDRAFT_48175).
Subsystem: arsenate detoxification II

- ATP [cytosol] + arsenous acid [cytosol] + H2O [cytosol] => ADP [cytosol] + arsenous acid [extracellular] + phosphate [cytosol] + H+ [cytosol]. arsenite efflux via ATP hydrolysis, encoded by (PHATRDRAFT_32803) or (PHATRDRAFT_22896) or (PHATRDRAFT_9478) or (PHATRDRAFT_9478 and PHATRDRAFT_48175) or (PHATRDRAFT_48175).
Subsystem: arsenate detoxification III (mycothiol)

- H+ + (2-carboxy-2,5-dihydro-5-oxofuran-2-yl)-acetate => CO2 + (4,5-dihydro-5-oxofuran-2-yl)-acetate in the cytosol. 4-Carboxymuconolactone carboxy-lyase, encoded by predicted_FRACYDRAFT_217577_vs_NC_011679.1.
Subsystem: protocatechuate degradation II (ortho-cleavage pathway)

- 4-coumarate + CoA + ATP => (E)-4-coumaroyl-CoA + AMP + diphosphate in the cytosol. 4-Coumarate:CoA ligase (AMP-forming), encoded by (PHATRDRAFT_9896) or (PHATRDRAFT_38893).
- L-tyrosine + 2-oxoglutarate <=> 3-(4-hydroxyphenyl)pyruvate + L-glutamate in the cytosol. aspartate transaminase, encoded by (PHATR_51609) or (PHATRDRAFT_3267 and PHATRDRAFT_43288) or (PHATRDRAFT_bd870) or (PHATRDRAFT_23871 and PHATRDRAFT_23059) or (PHATRDRAFT_23871) or (PHATRDRAFT_43315) or (PHATRDRAFT_23059) or (PHATRDRAFT_22909) or (PHATR_10418) or (PHATRDRAFT_38891).
Subsystem: rosmarinic acid biosynthesis I

- 4-coumarate + CoA + ATP => (E)-4-coumaroyl-CoA + AMP + diphosphate in the cytosol. 4-Coumarate:CoA ligase (AMP-forming), encoded by (PHATRDRAFT_9896) or (PHATRDRAFT_38893).
Subsystem: curcuminoid biosynthesis

- 4-coumarate + CoA + ATP => (E)-4-coumaroyl-CoA + AMP + diphosphate in the cytosol. 4-Coumarate:CoA ligase (AMP-forming), encoded by (PHATRDRAFT_9896) or (PHATRDRAFT_38893).
- naringenin chalcone => (2S)-naringenin in the cytosol. Naringenin chalcone isomerase, encoded by (PHATRDRAFT_48084 and PHATRDRAFT_42953 and PHATRDRAFT_46131) or (PHATRDRAFT_37171) or (PHATRDRAFT_48449).
Subsystem: flavonoid di-C-glucosylation

- 4-coumarate + CoA + ATP => (E)-4-coumaroyl-CoA + AMP + diphosphate in the cytosol. 4-Coumarate:CoA ligase (AMP-forming), encoded by (PHATRDRAFT_9896) or (PHATRDRAFT_38893).
Subsystem: 4-coumarate degradation (aerobic)

- 4-coumarate + CoA + ATP => (E)-4-coumaroyl-CoA + AMP + diphosphate in the cytosol. 4-Coumarate:CoA ligase (AMP-forming), encoded by (PHATRDRAFT_9896) or (PHATRDRAFT_38893).
- trans-caffeate + CoA + ATP => (E)-caffeoyl-CoA + AMP + diphosphate in the cytosol. 3,4-Dihydroxy-trans-cinnamate:CoA ligase (AMP-forming), encoded by (PHATRDRAFT_38893) or (PHATRDRAFT_9896).
Subsystem: coumarins biosynthesis (engineered)

- 4-coumarate + CoA + ATP => (E)-4-coumaroyl-CoA + AMP + diphosphate in the cytosol. 4-Coumarate:CoA ligase (AMP-forming), encoded by (PHATRDRAFT_9896) or (PHATRDRAFT_38893).
- naringenin chalcone => (2S)-naringenin in the cytosol. Naringenin chalcone isomerase, encoded by (PHATRDRAFT_48084 and PHATRDRAFT_42953 and PHATRDRAFT_46131) or (PHATRDRAFT_37171) or (PHATRDRAFT_48449).
Subsystem: flavonoid biosynthesis

- 4-coumarate + CoA + ATP => (E)-4-coumaroyl-CoA + AMP + diphosphate in the cytosol. 4-Coumarate:CoA ligase (AMP-forming), encoded by (PHATRDRAFT_9896) or (PHATRDRAFT_38893).
Subsystem: 6-gingerol analog biosynthesis (engineered)

- 4-coumarate + CoA + ATP => (E)-4-coumaroyl-CoA + AMP + diphosphate in the cytosol. 4-Coumarate:CoA ligase (AMP-forming), encoded by (PHATRDRAFT_9896) or (PHATRDRAFT_38893).
Subsystem: umbelliferone biosynthesis

- 4-coumarate + CoA + ATP => (E)-4-coumaroyl-CoA + AMP + diphosphate in the cytosol. 4-Coumarate:CoA ligase (AMP-forming), encoded by (PHATRDRAFT_9896) or (PHATRDRAFT_38893).
Subsystem: avenanthramide biosynthesis

- 4-coumarate + CoA + ATP => (E)-4-coumaroyl-CoA + AMP + diphosphate in the cytosol. 4-Coumarate:CoA ligase (AMP-forming), encoded by (PHATRDRAFT_9896) or (PHATRDRAFT_38893).
Subsystem: xanthohumol biosynthesis

- 4-coumarate + CoA + ATP => (E)-4-coumaroyl-CoA + AMP + diphosphate in the cytosol. 4-Coumarate:CoA ligase (AMP-forming), encoded by (PHATRDRAFT_9896) or (PHATRDRAFT_38893).
Subsystem: 4-coumarate degradation (anaerobic)

- 4-coumarate + CoA + ATP => (E)-4-coumaroyl-CoA + AMP + diphosphate in the cytosol. 4-Coumarate:CoA ligase (AMP-forming), encoded by (PHATRDRAFT_9896) or (PHATRDRAFT_38893).
- naringenin chalcone => (2S)-naringenin in the cytosol. Naringenin chalcone isomerase, encoded by (PHATRDRAFT_48084 and PHATRDRAFT_42953 and PHATRDRAFT_46131) or (PHATRDRAFT_37171) or (PHATRDRAFT_48449).
Subsystem: naringenin biosynthesis (engineered)

- 4-coumarate + CoA + ATP => (E)-4-coumaroyl-CoA + AMP + diphosphate in the cytosol. 4-Coumarate:CoA ligase (AMP-forming), encoded by (PHATRDRAFT_9896) or (PHATRDRAFT_38893).
Subsystem: phaselate biosynthesis

- 4-coumarate + CoA + ATP => (E)-4-coumaroyl-CoA + AMP + diphosphate in the cytosol. 4-Coumarate:CoA ligase (AMP-forming), encoded by (PHATRDRAFT_9896) or (PHATRDRAFT_38893).
Subsystem: 4-hydroxybenzoate biosynthesis III (plants)

- (4S)-4-hydroxy-2-oxoheptanedioate => succinate semialdehyde + pyruvate in the cytosol. 4-hydroxy-2-oxo-heptandioate succinate semialdehyde-lyase, encoded by PHATRDRAFT_5419.
- succinate semialdehyde + NADP+ + H2O => succinate + NADPH + 2 H+ in the cytosol. Succinate-semialdehyde:NADP+ oxidoreductase, encoded by (PHATRDRAFT_48866) or (PHATR_28191).
Subsystem: 4-hydroxyphenylacetate degradation